Lactobacillus rhamnosus strain Lr140 (Tjmoutinho/Lactobacillus): Terpenoid backbone biosynthesis
Organism: Lacticaseibacillus rhamnosus
9 reactions and 13 genes.
The model file names no subsystems; reactions are grouped by the subsystem or pathway that their identifiers have in BiGG, VMH, KEGG or MetaCyc, so a group may be only a fragment of its pathway.

1. ATP:(R)-mevalonate 5-phosphotransferase (rxn01607_c), EC 2.7.1.36
   ATP + Mevalonic acid <=> ADP + H+ + 5-phosphomevalonate  (cytosol)
   Genes: 47715__SBML_DOT\SBML_DOT__peg_._2870

2. ATP:(R)-5-phosphomevalonate phosphotransferase (rxn02322_c), EC 2.7.4.2
   ATP + H+ + 5-phosphomevalonate <=> ADP + 5-diphosphomevalonate  (cytosol)
   Genes: 47715__SBML_DOT\SBML_DOT__peg_._1837

3. ATP:(R)-5-diphosphomevalonate carboxy-lyase (adding ATP; isopentenyl-diphosphate-forming) (rxn00829_c), EC 4.1.1.33
   ATP + 5-diphosphomevalonate => ADP + Phosphate + CO2 + Isopentenyldiphosphate  (cytosol)
   Genes: 47715__SBML_DOT\SBML_DOT__peg_._2871

4. trans,trans-Farnesyl-diphosphate:isopentenyl-diphosphate farnesyltranstransferase (rxn01486_c), EC 2.5.1.29
   Isopentenyldiphosphate + Farnesyldiphosphate => PPi + H+ + Geranylgeranyl diphosphate  (cytosol)
   Genes: (47715__SBML_DOT\SBML_DOT__peg_._1405 or 47715__SBML_DOT\SBML_DOT__peg_._1512 or 47715__SBML_DOT\SBML_DOT__peg_._2653) or 47715__SBML_DOT\SBML_DOT__peg_._2652

5. Isopentenyl-diphosphate delta3-delta2-isomerase (rxn00830_c), EC 5.3.3.2
   Isopentenyldiphosphate <=> DMAPP  (cytosol)
   Genes: 47715__SBML_DOT\SBML_DOT__peg_._635

6. Dimethylallyl-diphosphate:isopentenyl-diphosphate (rxn01213_c), EC 2.5.1.1
   Isopentenyldiphosphate + DMAPP => PPi + H+ + Geranyldiphosphate  (cytosol)
   Genes: 47715__SBML_DOT\SBML_DOT__peg_._1639 or 47715__SBML_DOT\SBML_DOT__peg_._3721

7. Geranyl-diphosphate:isopentenyl-diphosphate geranyltrans-transferase (rxn01466_c), EC 2.5.1.10
   Isopentenyldiphosphate + Geranyldiphosphate => PPi + H+ + Farnesyldiphosphate  (cytosol)
   Genes: (47715__SBML_DOT\SBML_DOT__peg_._1639 or 47715__SBML_DOT\SBML_DOT__peg_._3721) or (47715__SBML_DOT\SBML_DOT__peg_._1639 or 47715__SBML_DOT\SBML_DOT__peg_._3721)

8. Undecaprenyl diphosphate synthase (rxn09345_c), EC 2.5.1.31
   8 Isopentenyldiphosphate + Farnesyldiphosphate <=> 8 PPi + 8 H+ + Bactoprenyl diphosphate  (cytosol)
   Genes: 47715__SBML_DOT\SBML_DOT__peg_._2772 or 47715__SBML_DOT\SBML_DOT__peg_._2773

9. (R)-Mevalonate:NAD+ oxidoreductase (CoA-acetylating) (rxn01500_c), EC 1.1.1.88
   2 NAD + CoA + Mevalonic acid <=> 2 NADH + 2 H+ + HMG-CoA  (cytosol)
   Genes: 47715__SBML_DOT\SBML_DOT__peg_._411